Fatty acid synthesis in Campylobacter coli 86119
Subsystem of AGORA2 Campylobacter coli 86119, a genome-scale metabolic model of Campylobacter coli 86119, version 2.01. It holds 109 reactions and 9 genes.

reaction | equation | compartment | EC | gene rule | PMID
3OAS2M3: 2-methylpropionyl-ACPmalonyl-[acyl-carrier-protein] C-acyltransferase (decarboxylating) | 2-methylpropionyl-ACP,isobutyryl-ACP + H+ + Malonyl-[acyl-carrier protein] => 4-methyl-3-oxo-pentanoyl-ACP + acyl carrier protein + CO2 | cytosol | 2.3.1.41 | CCO16_RS03030 and (CCO16_RS07645 or CCO16_RS05915) | -
3OAR4M5: 4-methyl-3-oxo-pentanoyl-ACPNADP+ oxidoreductase | 4-methyl-3-oxo-pentanoyl-ACP + H+ + NADPH <=> 4-methyl-3-hydroxy-pentanoyl-ACP + NADP+ | cytosol | 1.1.1.100 | CCO16_RS03050 or CCO16_RS03230 or CCO16_RS01505 | -
AACPS7: acyl-[acyl-carrier-protein] synthetase  (n-C12:0) | acyl carrier protein + ATP + laurate => AMP + Dodecanoyl-ACP (n-C12:0ACP) + Diphosphate | cytosol | 6.2.1.20 | - | -
3OAS140: 3-oxoacyl-[acyl-carrier-protein] synthase (n-C14:0) | Dodecanoyl-ACP (n-C12:0ACP) + H+ + Malonyl-[acyl-carrier protein] => 3-Oxotetradecanoyl-[acyl-carrier protein] + acyl carrier protein + CO2 | cytosol | 2.3.1.41 | CCO16_RS03030 and (CCO16_RS05915 or CCO16_RS07645) | -
3OAR140: 3-oxoacyl-[acyl-carrier-protein] reductase (n-C14:0) | 3-Oxotetradecanoyl-[acyl-carrier protein] + H+ + NADPH <=> (R)-3-Hydroxytetradecanoyl-[acyl-carrier protein] + NADP+ | cytosol | 1.1.1.100 | (CCO16_RS01505 or CCO16_RS03230 or CCO16_RS03050) or WP_002790539.1 | -
3HAD140: 3-hydroxyacyl-[acyl-carrier-protein] dehydratase (n-C14:0) | (R)-3-Hydroxytetradecanoyl-[acyl-carrier protein] => H2O + trans-Tetradec-2-enoyl-[acyl-carrier protein] | cytosol | 4.2.1.59 | - | -
EAR140x: enoyl-[acyl-carrier-protein] reductase (NADH) (n-C14:0) | H+ + NADH + trans-Tetradec-2-enoyl-[acyl-carrier protein] => Myristoyl-ACP (n-C14:0ACP) + NAD+ | cytosol | 1.3.1.9 | CCO16_RS04230 | -
3OAS160: 3-oxoacyl-[acyl-carrier-protein] synthase (n-C16:0) | H+ + Malonyl-[acyl-carrier protein] + Myristoyl-ACP (n-C14:0ACP) => 3-Oxohexadecanoyl-[acyl-carrier protein] + acyl carrier protein + CO2 | cytosol | 2.3.1.41 | CCO16_RS03030 and (CCO16_RS05915 or CCO16_RS07645) | -
3OAR160: 3-oxoacyl-[acyl-carrier-protein] reductase (n-C16:0) | 3-Oxohexadecanoyl-[acyl-carrier protein] + H+ + NADPH <=> R-3-hydroxypalmitoyl-[acyl-carrier protein] + NADP+ | cytosol | 1.1.1.100 | (CCO16_RS03050 or CCO16_RS03230 or CCO16_RS01505) or WP_002790539.1 | -
3OAS3M4: 3-methylbutanoyl-ACPmalonyl-[acyl-carrier-protein] C-acyltransferase (decarboxylating) | 3-methylbutanoyl-ACP,isovaleryl-ACP + H+ + Malonyl-[acyl-carrier protein] => 5-methyl-3-oxo-hexanoyl-ACP + acyl carrier protein + CO2 | cytosol | 2.3.1.41 | (CCO16_RS05915 or CCO16_RS07645) and CCO16_RS03030 | -
3OAR5M6: 5-methyl-3-oxo-hexanoyl-ACPNADP+ oxidoreductase | 5-methyl-3-oxo-hexanoyl-ACP + H+ + NADPH <=> 5-methyl-3-hydroxy-hexanoyl-ACP + NADP+ | cytosol | 1.1.1.100 | CCO16_RS01505 or CCO16_RS03050 or CCO16_RS03230 | -
3HAD5M6: 5-methyl-3-hydroxy-hexanoyl-ACP hydro-lyase | 5-methyl-3-hydroxy-hexanoyl-ACP => 5-methyl-trans-hex-2-enoyl-ACP + H2O | cytosol | 4.2.1.59 | - | -
EAR5M6x: 5-methyl-trans-hex-2-enoyl-ACPNAD+ oxidoreductase (A-specific) | 5-methyl-trans-hex-2-enoyl-ACP + H+ + NADH => 5-methyl-hexanoyl-ACP + NAD+ | cytosol | 1.3.1.9 | CCO16_RS04230 | -
3OAS5M6: 5-methyl-hexanoyl-ACPmalonyl-[acyl-carrier-protein] C-acyltransferase (decarboxylating) | 5-methyl-hexanoyl-ACP + H+ + Malonyl-[acyl-carrier protein] => 7-methyl-3-oxo-octanoyl-ACP + acyl carrier protein + CO2 | cytosol | 2.3.1.41 | CCO16_RS03030 and (CCO16_RS05915 or CCO16_RS07645) | -
3OAR7M8: 7-methyl-3-oxo-octanoyl-ACPNADP+ oxidoreductase | 7-methyl-3-oxo-octanoyl-ACP + H+ + NADPH <=> 7-methyl-3-hydroxy-octanoyl-ACP + NADP+ | cytosol | 1.1.1.100 | CCO16_RS03050 or CCO16_RS03230 or CCO16_RS01505 | -
3HAD7M8: 7-methyl-3-hydroxy-octanoyl-ACP hydro-lyase | 7-methyl-3-hydroxy-octanoyl-ACP => 7-methyl-trans-oct-2-enoyl-ACP + H2O | cytosol | 4.2.1.59 | - | -
EAR7M8x: 7-methyl-trans-oct-2-enoyl-ACPNAD+ oxidoreductase (A-specific) | 7-methyl-trans-oct-2-enoyl-ACP + H+ + NADH => 7-methyl-octanoyl-ACP + NAD+ | cytosol | 1.3.1.9 | CCO16_RS04230 | -
3OAS7M8: 7-methyl-octanoyl-ACPmalonyl-[acyl-carrier-protein] C-acyltransferase (decarboxylating) | 7-methyl-octanoyl-ACP + H+ + Malonyl-[acyl-carrier protein] => 9-methyl-3-oxo-decanoyl-ACP + acyl carrier protein + CO2 | cytosol | 2.3.1.41 | (CCO16_RS07645 or CCO16_RS05915) and CCO16_RS03030 | -
3OAR9M10: 9-methyl-3-oxo-decanoyl-ACPNADP+ oxidoreductase | 9-methyl-3-oxo-decanoyl-ACP + H+ + NADPH <=> 9-methyl-3-hydroxy-decanoyl-ACP + NADP+ | cytosol | 1.1.1.100 | CCO16_RS01505 or CCO16_RS03050 or CCO16_RS03230 | -
3HAD9M10: 9-methyl-3-hydroxy-decanoyl-ACP hydro-lyase | 9-methyl-3-hydroxy-decanoyl-ACP => 9-methyl-trans-dec-2-enoyl-ACP + H2O | cytosol | 4.2.1.59 | - | -
EAR9M10x: 9-methyl-trans-dec-2-enoyl-ACPNAD+ oxidoreductase (A-specific) | 9-methyl-trans-dec-2-enoyl-ACP + H+ + NADH => 9-methyl-decanoyl-ACP + NAD+ | cytosol | 1.3.1.9 | CCO16_RS04230 | -
3OAS9M10: 9-methyl-decanoyl-ACPmalonyl-[acyl-carrier-protein] C-acyltransferase (decarboxylating) | 9-methyl-decanoyl-ACP + H+ + Malonyl-[acyl-carrier protein] => 11-methyl-3-oxo-dodecanoyl-ACP + acyl carrier protein + CO2 | cytosol | 2.3.1.41 | CCO16_RS03030 and (CCO16_RS05915 or CCO16_RS07645) | -
3OAR11M12: 11-methyl-3-oxo-dodecanoyl-ACPNADP+ oxidoreductase | 11-methyl-3-oxo-dodecanoyl-ACP + H+ + NADPH <=> 11-methyl-3-hydroxy-dodecanoyl-ACP + NADP+ | cytosol | 1.1.1.100 | CCO16_RS03050 or CCO16_RS03230 or CCO16_RS01505 | -
3HAD11M12: 11-methyl-3-hydroxy-dodecanoyl-ACP hydro-lyase | 11-methyl-3-hydroxy-dodecanoyl-ACP => 11-methyl-trans-dodec-2-enoyl-ACP + H2O | cytosol | 4.2.1.59 | - | -
EAR11M12x: 11-methyl-trans-dodec-2-enoyl-ACPNAD+ oxidoreductase (A-specific) | 11-methyl-trans-dodec-2-enoyl-ACP + H+ + NADH => 11-methyl-dodecanoyl-ACP + NAD+ | cytosol | 1.3.1.9 | CCO16_RS04230 | -
3OAS11M12: 11-methyl-dodecanoyl-ACPmalonyl-[acyl-carrier-protein] C-acyltransferase (decarboxylating) | 11-methyl-dodecanoyl-ACP + H+ + Malonyl-[acyl-carrier protein] => 13-methyl-3-oxo-tetra-decanoyl-ACP + acyl carrier protein + CO2 | cytosol | 2.3.1.41 | CCO16_RS03030 and (CCO16_RS05915 or CCO16_RS07645) | -
3OAR13M14: 13-methyl-3-oxo-tetra-decanoyl-ACPNADP+ oxidoreductase | 13-methyl-3-oxo-tetra-decanoyl-ACP + H+ + NADPH <=> 13-methyl-3-hydroxy-tetra-decanoyl-ACP + NADP+ | cytosol | 1.1.1.100 | CCO16_RS01505 or CCO16_RS03050 or CCO16_RS03230 | -
3HAD13M14: 13-methyl-3-hydroxy-tetra-decanoyl-ACP hydro-lyase | 13-methyl-3-hydroxy-tetra-decanoyl-ACP => 13-methyl-trans-tetra-dec-2-enoyl-ACP + H2O | cytosol | 4.2.1.59 | - | -
EAR13M14x: 13-methyl-trans-tetra-dec-2-enoyl-ACPNAD+ oxidoreductase (A-specific) | 13-methyl-trans-tetra-dec-2-enoyl-ACP + H+ + NADH => 13-methyl-tetra-decanoyl-ACP + NAD+ | cytosol | 1.3.1.9 | CCO16_RS04230 | -
3OAS13M14: 13-methyl-tetra-decanoyl-ACPmalonyl-[acyl-carrier-protein] C-acyltransferase (decarboxylating) | 13-methyl-tetra-decanoyl-ACP + H+ + Malonyl-[acyl-carrier protein] => 15-methyl-3-oxo-hexa-decanoyl-ACP + acyl carrier protein + CO2 | cytosol | 2.3.1.41 | CCO16_RS03030 and (CCO16_RS07645 or CCO16_RS05915) | -
3OAR15M16: 15-methyl-3-oxo-hexa-decanoyl-ACPNADP+ oxidoreductase | 15-methyl-3-oxo-hexa-decanoyl-ACP + H+ + NADPH <=> 15-methyl-3-hydroxy-hexa-decanoyl-ACP + NADP+ | cytosol | 1.1.1.100 | CCO16_RS03050 or CCO16_RS03230 or CCO16_RS01505 | -
3HAD15M16: 15-methyl-3-hydroxy-hexa-decanoyl-ACP hydro-lyase | 15-methyl-3-hydroxy-hexa-decanoyl-ACP => 15-methyl-trans-hexa-dec-2-enoyl-ACP + H2O | cytosol | 4.2.1.59 | - | -
EAR15M16x: 15-methyl-trans-hexa-dec-2-enoyl-ACPNAD+ oxidoreductase (A-specific) | 15-methyl-trans-hexa-dec-2-enoyl-ACP + H+ + NADH => 15-methyl-hexa-decanoyl-ACP + NAD+ | cytosol | 1.3.1.9 | CCO16_RS04230 | -
3OAS4M3O6: 4-methyl-3-oxo-hexanoyl-ACPmalonyl-[acyl-carrier-protein] C-acyltransferase (decarboxylating) | 2-methylbutanoyl-ACP,2-methylbutyryl-ACP + H+ + Malonyl-[acyl-carrier protein] => 4-methyl-3-oxo-hexanoyl-ACP + acyl carrier protein + CO2 | cytosol | 2.3.1.41 | (CCO16_RS07645 or CCO16_RS05915) and CCO16_RS03030 | -
3OAR4M6: 4-methyl-3-oxo-hexanoyl-ACPNADP+ oxidoreductase | 4-methyl-3-oxo-hexanoyl-ACP + H+ + NADPH <=> 4-methyl-3-hydroxy-hexanoyl-ACP + NADP+ | cytosol | 1.1.1.100 | CCO16_RS03230 or CCO16_RS03050 or CCO16_RS01505 | -
3HAD4M6: 4-methyl-3-hydroxy-hexanoyl-ACP hydro-lyase | 4-methyl-3-hydroxy-hexanoyl-ACP => 4-methyl-trans-hex-2-enoyl-ACP + H2O | cytosol | 4.2.1.59 | - | -
EAR4M6x: 4-methyl-trans-hex-2-enoyl-ACPNAD+ oxidoreductase (A-specific) | 4-methyl-trans-hex-2-enoyl-ACP + H+ + NADH => 4-methyl-hexanoyl-ACP + NAD+ | cytosol | 1.3.1.9 | CCO16_RS04230 | -
3OAS4M6: 4-methyl-hexanoyl-ACPmalonyl-[acyl-carrier-protein] C-acyltransferase (decarboxylating) | 4-methyl-hexanoyl-ACP + H+ + Malonyl-[acyl-carrier protein] => 6-methyl-3-oxo-octanoyl-ACP + acyl carrier protein + CO2 | cytosol | 2.3.1.41 | CCO16_RS03030 and (CCO16_RS05915 or CCO16_RS07645) | -
3OAR6M8: 6-methyl-3-oxo-octanoyl-ACPNADP+ oxidoreductase | 6-methyl-3-oxo-octanoyl-ACP + H+ + NADPH <=> 6-methyl-3-hydroxy-octanoyl-ACP + NADP+ | cytosol | 1.1.1.100 | CCO16_RS01505 or CCO16_RS03230 or CCO16_RS03050 | -
3HAD6M8: 6-methyl-3-hydroxy-octanoyl-ACP hydro-lyase | 6-methyl-3-hydroxy-octanoyl-ACP => 6-methyl-trans-oct-2-enoyl-ACP + H2O | cytosol | 4.2.1.59 | - | -
EAR6M8x: 6-methyl-trans-oct-2-enoyl-ACPNAD+ oxidoreductase (A-specific) | 6-methyl-trans-oct-2-enoyl-ACP + H+ + NADH => 6-methyl-octanoyl-ACP + NAD+ | cytosol | 1.3.1.9 | CCO16_RS04230 | -
3OAS6M8: 6-methyl-octanoyl-ACPmalonyl-[acyl-carrier-protein] C-acyltransferase (decarboxylating) | 6-methyl-octanoyl-ACP + H+ + Malonyl-[acyl-carrier protein] => 8-methyl-3-oxo-decanoyl-ACP + acyl carrier protein + CO2 | cytosol | 2.3.1.41 | (CCO16_RS05915 or CCO16_RS07645) and CCO16_RS03030 | -
3OAR8M10: 8-methyl-3-oxo-decanoyl-ACPNADP+ oxidoreductase | 8-methyl-3-oxo-decanoyl-ACP + H+ + NADPH <=> 8-methyl-3-hydroxy-decanoyl-ACP + NADP+ | cytosol | 1.1.1.100 | CCO16_RS01505 or CCO16_RS03230 or CCO16_RS03050 | -
3HAD8M10: 8-methyl-3-hydroxy-decanoyl-ACP hydro-lyase | 8-methyl-3-hydroxy-decanoyl-ACP => 8-methyl-trans-dec-2-enoyl-ACP + H2O | cytosol | 4.2.1.59 | - | -
EAR8M10x: 8-methyl-trans-dec-2-enoyl-ACPNAD+ oxidoreductase (A-specific) | 8-methyl-trans-dec-2-enoyl-ACP + H+ + NADH => 8-methyl-decanoyl-ACP + NAD+ | cytosol | 1.3.1.9 | CCO16_RS04230 | -
3OAS8M10: 8-methyl-decanoyl-ACPmalonyl-[acyl-carrier-protein] C-acyltransferase (decarboxylating) | 8-methyl-decanoyl-ACP + H+ + Malonyl-[acyl-carrier protein] => 10-methyl-3-oxo-dodecanoyl-ACP + acyl carrier protein + CO2 | cytosol | 2.3.1.41 | (CCO16_RS05915 or CCO16_RS07645) and CCO16_RS03030 | -
3OAR10M12: 10-methyl-3-oxo-dodecanoyl-ACPNADP+ oxidoreductase | 10-methyl-3-oxo-dodecanoyl-ACP + H+ + NADPH <=> 10-methyl-3-hydroxy-dodecanoyl-ACP + NADP+ | cytosol | 1.1.1.100 | CCO16_RS03230 or CCO16_RS03050 or CCO16_RS01505 | -
3HAD10M12: 10-methyl-3-hydroxy-dodecanoyl-ACP hydro-lyase | 10-methyl-3-hydroxy-dodecanoyl-ACP => 10-methyl-trans-dodec-2-enoyl-ACP + H2O | cytosol | 4.2.1.59 | - | -
EAR10M12x: 10-methyl-trans-dodec-2-enoyl-ACPNAD+ oxidoreductase (A-specific) | 10-methyl-trans-dodec-2-enoyl-ACP + H+ + NADH => 10-methyl-dodecanoyl-ACP + NAD+ | cytosol | 1.3.1.9 | CCO16_RS04230 | -
3OAS10M12: 10-methyl-dodecanoyl-ACPmalonyl-[acyl-carrier-protein] C-acyltransferase (decarboxylating) | 10-methyl-dodecanoyl-ACP + H+ + Malonyl-[acyl-carrier protein] => 12-methyl-3-oxo-tetra-decanoyl-ACP + acyl carrier protein + CO2 | cytosol | 2.3.1.41 | (CCO16_RS07645 or CCO16_RS05915) and CCO16_RS03030 | -
3OAR12M14: 12-methyl-3-oxo-tetra-decanoyl-ACPNADP+ oxidoreductase | 12-methyl-3-oxo-tetra-decanoyl-ACP + H+ + NADPH <=> 12-methyl-3-hydroxy-tetra-decanoyl-ACP + NADP+ | cytosol | 1.1.1.100 | CCO16_RS03050 or CCO16_RS03230 or CCO16_RS01505 | -
3HAD12M14: 12-methyl-3-hydroxy-tetra-decanoyl-ACP hydro-lyase | 12-methyl-3-hydroxy-tetra-decanoyl-ACP => 12-methyl-trans-tetra-dec-2-enoyl-ACP + H2O | cytosol | 4.2.1.59 | - | -
EAR12M14x: 12-methyl-trans-tetra-dec-2-enoyl-ACPNAD+ oxidoreductase (A-specific) | 12-methyl-trans-tetra-dec-2-enoyl-ACP + H+ + NADH => 12-methyl-tetra-decanoyl-ACP + NAD+ | cytosol | 1.3.1.9 | CCO16_RS04230 | -
3OAS12M14: 12-methyl-tetra-decanoyl-ACPmalonyl-[acyl-carrier-protein] C-acyltransferase (decarboxylating) | 12-methyl-tetra-decanoyl-ACP + H+ + Malonyl-[acyl-carrier protein] => 14-methyl-3-oxo-hexa-decanoyl-ACP + acyl carrier protein + CO2 | cytosol | 2.3.1.41 | (CCO16_RS07645 or CCO16_RS05915) and CCO16_RS03030 | -
3OAR14M16: 14-methyl-3-oxo-hexa-decanoyl-ACPNADP+ oxidoreductase | 14-methyl-3-oxo-hexa-decanoyl-ACP + H+ + NADPH <=> 14-methyl-3-hydroxy-hexa-decanoyl-ACP + NADP+ | cytosol | 1.1.1.100 | CCO16_RS03050 or CCO16_RS03230 or CCO16_RS01505 | -
3HAD14M16: 14-methyl-3-hydroxy-hexa-decanoyl-ACP hydro-lyase | 14-methyl-3-hydroxy-hexa-decanoyl-ACP => 14-methyl-trans-hexa-dec-2-enoyl-ACP + H2O | cytosol | 4.2.1.59 | - | -
EAR14M16x: 14-methyl-trans-hexa-dec-2-enoyl-ACPNAD+ oxidoreductase (A-specific) | 14-methyl-trans-hexa-dec-2-enoyl-ACP + H+ + NADH => 14-methyl-hexa-decanoyl-ACP + NAD+ | cytosol | 1.3.1.9 | CCO16_RS04230 | -
EAR10M11x: 10-methyl-trans-undec-2-enoyl-ACPNAD+ oxidoreductase (A-specific) | 10-methyl-trans-undec-2-enoyl-ACP + H+ + NADH => 10-methyl-undecanoyl-ACP + NAD+ | cytosol | 1.3.1.9 | CCO16_RS04230 | -
3OAS10M11: 10-methyl-undecanoyl-ACPmalonyl-[acyl-carrier-protein] C-acyltransferase (decarboxylating) | 10-methyl-undecanoyl-ACP + H+ + Malonyl-[acyl-carrier protein] => 12-methyl-3-oxo-tridecanoyl-ACP + acyl carrier protein + CO2 | cytosol | 2.3.1.41 | CCO16_RS03030 and (CCO16_RS07645 or CCO16_RS05915) | -
3OAR12M13: 12-methyl-3-oxo-tridecanoyl-ACPNADP+ oxidoreductase | 12-methyl-3-oxo-tridecanoyl-ACP + H+ + NADPH <=> 12-methyl-3-hydroxy-tridecanoyl-ACP + NADP+ | cytosol | 1.1.1.100 | CCO16_RS01505 or CCO16_RS03230 or CCO16_RS03050 | -
EAR12M13x: 12-methyl-trans-tridec-2-enoyl-ACPNAD+ oxidoreductase (A-specific) | 12-methyl-trans-tridec-2-enoyl-ACP + H+ + NADH => 12-methyl-tridecanoyl-ACP + NAD+ | cytosol | 1.3.1.9 | CCO16_RS04230 | -
3OAS12M13: 12-methyl-tridecanoyl-ACPmalonyl-[acyl-carrier-protein] C-acyltransferase (decarboxylating) | 12-methyl-tridecanoyl-ACP + H+ + Malonyl-[acyl-carrier protein] => 14-methyl-3-oxo-pentadecanoyl-ACP + acyl carrier protein + CO2 | cytosol | 2.3.1.41 | CCO16_RS03030 and (CCO16_RS05915 or CCO16_RS07645) | -
3OAR14M15: 14-methyl-3-oxo-pentadecanoyl-ACPNADP+ oxidoreductase | 14-methyl-3-oxo-pentadecanoyl-ACP + H+ + NADPH <=> 14-methyl-3-hydroxy-pentadecanoyl-ACP + NADP+ | cytosol | 1.1.1.100 | CCO16_RS01505 or CCO16_RS03050 or CCO16_RS03230 | -
EAR14M15x: 14-methyl-trans-pentadec-2-enoyl-ACPNAD+ oxidoreductase (A-specific) | 14-methyl-trans-pentadec-2-enoyl-ACP + H+ + NADH => 14-methyl-pentadecanoyl-ACP + NAD+ | cytosol | 1.3.1.9 | CCO16_RS04230 | -
EAR160x: enoyl-[acyl-carrier-protein] reductase (NADH) (n-C16:0) | H+ + NADH + trans-Hexadec-2-enoyl-[acyl-carrier protein] => NAD+ + Palmitoyl-ACP (n-C16:0ACP) | cytosol | 1.3.1.9 | CCO16_RS04230 | -
3OAS180: 3-oxoacyl-[acyl-carrier-protein] synthase (n-C18:0) | H+ + Malonyl-[acyl-carrier protein] + Palmitoyl-ACP (n-C16:0ACP) => 3-Oxooctadecanoyl-[acyl-carrier protein] + acyl carrier protein + CO2 | cytosol | 2.3.1.41 | (CCO16_RS07645 or CCO16_RS05915) and CCO16_RS03030 | -
3OAR180: 3-oxoacyl-[acyl-carrier-protein] reductase (n-C18:0) | 3-Oxooctadecanoyl-[acyl-carrier protein] + H+ + NADPH <=> (R)-3-Hydroxyoctadecanoyl-[acyl-carrier protein] + NADP+ | cytosol | 1.1.1.100 | CCO16_RS03050 or CCO16_RS03230 or CCO16_RS01505 | -
EAR180x: enoyl-[acyl-carrier-protein] reductase (NADH) (n-C18:0) | H+ + NADH + trans-octadec-2-enoyl-[acyl-carrier protein] => NAD+ + Octadecanoyl-ACP (n-C18:0ACP) | cytosol | 1.3.1.9 | CCO16_RS04230 | -
EAR4M5x: 4-methyl-trans-pent-2-enoyl-ACPNAD+ oxidoreductase (A-specific) | 4-methyl-trans-pent-2-enoyl-ACP + H+ + NADH => 4-methyl-pentanoyl-ACP + NAD+ | cytosol | 1.3.1.9 | CCO16_RS04230 | -
3OAS4M5: 4-methyl-pentanoyl-ACPmalonyl-[acyl-carrier-protein] C-acyltransferase (decarboxylating) | 4-methyl-pentanoyl-ACP + H+ + Malonyl-[acyl-carrier protein] => 6-methyl-3-oxo-heptanoyl-ACP + acyl carrier protein + CO2 | cytosol | 2.3.1.41 | CCO16_RS03030 and (CCO16_RS07645 or CCO16_RS05915) | -
3OAR6M7: 6-methyl-3-oxo-heptanoyl-ACPNADP+ oxidoreductase | 6-methyl-3-oxo-heptanoyl-ACP + H+ + NADPH <=> 6-methyl-3-hydroxy-heptanoyl-ACP + NADP+ | cytosol | 1.1.1.100 | CCO16_RS03230 or CCO16_RS03050 or CCO16_RS01505 | -
EAR6M7x: 6-methyl-trans-hept-2-enoyl-ACPNAD+ oxidoreductase (A-specific) | 6-methyl-trans-hept-2-enoyl-ACP + H+ + NADH => 6-methyl-heptanoyl-ACP + NAD+ | cytosol | 1.3.1.9 | CCO16_RS04230 | -
3OAS6M7: 6-methyl-heptanoyl-ACPmalonyl-[acyl-carrier-protein] C-acyltransferase (decarboxylating) | 6-methyl-heptanoyl-ACP + H+ + Malonyl-[acyl-carrier protein] => 8-methyl-3-oxo-nonanoyl-ACP + acyl carrier protein + CO2 | cytosol | 2.3.1.41 | CCO16_RS03030 and (CCO16_RS07645 or CCO16_RS05915) | -
3OAR8M9: 8-methyl-3-oxo-nonanoyl-ACPNADP+ oxidoreductase | 8-methyl-3-oxo-nonanoyl-ACP + H+ + NADPH <=> 8-methyl-3-hydroxy-nonanoyl-ACP + NADP+ | cytosol | 1.1.1.100 | CCO16_RS03230 or CCO16_RS03050 or CCO16_RS01505 | -
EAR8M9x: 8-methyl-trans-non-2-enoyl-ACPNAD+ oxidoreductase (A-specific) | 8-methyl-trans-non-2-enoyl-ACP + H+ + NADH => 8-methyl-nonanoyl-ACP + NAD+ | cytosol | 1.3.1.9 | CCO16_RS04230 | -
3OAS8M9: 8-methyl-nonanoyl-ACPmalonyl-[acyl-carrier-protein] C-acyltransferase (decarboxylating) | 8-methyl-nonanoyl-ACP + H+ + Malonyl-[acyl-carrier protein] => 10-methyl-3-oxo-undecanoyl-ACP + acyl carrier protein + CO2 | cytosol | 2.3.1.41 | (CCO16_RS07645 or CCO16_RS05915) and CCO16_RS03030 | -
3OAR10M11: 10-methyl-3-oxo-undecanoyl-ACPNADP+ oxidoreductase | 10-methyl-3-oxo-undecanoyl-ACP + H+ + NADPH <=> 10-methyl-3-hydroxy-undecanoyl-ACP + NADP+ | cytosol | 1.1.1.100 | CCO16_RS01505 or CCO16_RS03050 or CCO16_RS03230 | -
FACOAL140i: Fatty-Acid- Coenzyme A Ligase (Tetradecanoate) | ATP + CoA + tetradecanoate (n-C14:0) => AMP + Diphosphate + Tetradecanoyl-CoA (n-C14:0CoA) | cytosol | 6.2.1.3 | - | -
HACD1: 3-hydroxyacyl-CoA dehydrogenase (acetoacetyl-CoA) | Acetoacetyl-CoA + H+ + NADH <=> (S)-3-hydroxybutanoyl-CoA(4-) + NAD+ | cytosol | 1.1.1.35 | (WP_002792712.1 and unknown gene) or WP_002792712.1 | -
HACD2: 3-hydroxyacyl-CoA dehydrogenase (3-oxohexanoyl-CoA) | 3-Oxohexanoyl-CoA + H+ + NADH <=> (S)-3-Hydroxyhexanoyl-CoA + NAD+ | cytosol | 1.1.1.35 | (WP_002792712.1 and unknown gene) or WP_002792712.1 | -
HACD3: 3-hydroxyacyl-CoA dehydrogenase (3-oxooctanoyl-CoA) | 3-Oxooctanoyl-CoA + H+ + NADH <=> (S)-3-Hydroxyoctanoyl-CoA + NAD+ | cytosol | 1.1.1.35 | (unknown gene and WP_002792712.1) or WP_002792712.1 | -
HACD4: 3-hydroxyacyl-CoA dehydrogenase (3-oxodecanoyl-CoA) | 3-Oxodecanoyl-CoA + H+ + NADH <=> (S)-3-Hydroxydecanoyl-CoA + NAD+ | cytosol | 1.1.1.35 | (WP_002792712.1 and unknown gene) or WP_002792712.1 | -
HACD5: 3-hydroxyacyl-CoA dehydrogenase (3-oxododecanoyl-CoA) | 3-Oxododecanoyl-CoA + H+ + NADH <=> (S)-3-Hydroxydodecanoyl-CoA + NAD+ | cytosol | 1.1.1.35 | (unknown gene and WP_002792712.1) or WP_002792712.1 | -
HACD6: 3-hydroxyacyl-CoA dehydrogenase (3-oxotetradecanoyl-CoA) | 3-Oxotetradecanoyl-CoA + H+ + NADH <=> (S)-3-Hydroxytetradecanoyl-CoA + NAD+ | cytosol | 1.1.1.35 | (WP_002792712.1 and unknown gene) or WP_002792712.1 | -
HACD7: 3-hydroxyacyl-CoA dehydrogenase (3-oxohexadecanoyl-CoA) | 3-oxopalmitoyl-CoA(4-) + H+ + NADH <=> (S)-3-Hydroxyhexadecanoyl-CoA + NAD+ | cytosol | 1.1.1.35 | (WP_002792712.1 and unknown gene) or WP_002792712.1 | -
HACD9: 3-hydroxyacyl-CoA dehydrogenase (2-Methylacetoacetyl-CoA) | (2S,3S)-3-hydroxy-2-methylbutanoyl-CoA(4-) + NAD+ <=> 2-methylacetoacetyl-CoA(4-) + H+ + NADH | cytosol | 1.1.1.35 | (WP_002792712.1 and unknown gene) or WP_002792712.1 | -
HADPCOADH3: 3-hydroxyadipyl-CoA dehydrogenase (NADH) | (3S)-3-Hydroxyadipyl-CoA + NAD+ => H+ + NADH + 3-Oxoadipyl-CoA | cytosol | 1.1.1.35 | (unknown gene and WP_002792712.1) or WP_002792712.1 | -
KAS14: beta-ketoacyl-ACP synthase | Acetyl-ACP + H+ + Malonyl-[acyl-carrier protein] => acyl carrier protein + Acetoacetyl-ACP + CO2 | cytosol | 2.3.1.41 | (CCO16_RS07645 or CCO16_RS05915) and CCO16_RS03030 | -
3OAR40: 3-oxoacyl-[acyl-carrier-protein] reductase (n-C4:0) | Acetoacetyl-ACP + H+ + NADPH <=> (3R)-3-Hydroxyacyl-[acyl-carrier protein] + NADP+ | cytosol | 1.1.1.100 | (CCO16_RS01505 or CCO16_RS03050 or CCO16_RS03230) or WP_002790539.1 | -
3HAD40: 3-hydroxyacyl-[acyl-carrier-protein] dehydratase (n-C4:0) | (3R)-3-Hydroxyacyl-[acyl-carrier protein] => But-2-enoyl-[acyl-carrier protein] + H2O | cytosol | 4.2.1.59 | - | -
EAR40x: enoyl-[acyl-carrier-protein] reductase (NADH) (n-C4:0) | But-2-enoyl-[acyl-carrier protein] + H+ + NADH => Butyryl-ACP (n-C4:0ACP) + NAD+ | cytosol | 1.3.1.9 | CCO16_RS04230 | -
3OAS60: 3-oxoacyl-[acyl-carrier-protein] synthase (n-C6:0) | Butyryl-ACP (n-C4:0ACP) + H+ + Malonyl-[acyl-carrier protein] => 3-Oxohexanoyl-[acyl-carrier protein] + acyl carrier protein + CO2 | cytosol | 2.3.1.41 | (CCO16_RS05915 or CCO16_RS07645) and CCO16_RS03030 | -
3OAR60: 3-oxoacyl-[acyl-carrier-protein] reductase (n-C6:0) | 3-Oxohexanoyl-[acyl-carrier protein] + H+ + NADPH <=> (R)-3-Hydroxyhexanoyl-[acyl-carrier protein] + NADP+ | cytosol | 1.1.1.100 | (CCO16_RS01505 or CCO16_RS03230 or CCO16_RS03050) or WP_002790539.1 | -
3HAD60: 3-hydroxyacyl-[acyl-carrier-protein] dehydratase (n-C6:0) | (R)-3-Hydroxyhexanoyl-[acyl-carrier protein] => H2O + trans-Hex-2-enoyl-[acyl-carrier protein] | cytosol | 4.2.1.59 | - | -
EAR60x: enoyl-[acyl-carrier-protein] reductase (NADH) (n-C6:0) | H+ + NADH + trans-Hex-2-enoyl-[acyl-carrier protein] => Hexanoyl-ACP (n-C6:0ACP) + NAD+ | cytosol | 1.3.1.9 | CCO16_RS04230 | -
3OAS80: 3-oxoacyl-[acyl-carrier-protein] synthase (n-C8:0) | H+ + Hexanoyl-ACP (n-C6:0ACP) + Malonyl-[acyl-carrier protein] => 3-Oxooctanoyl-[acyl-carrier protein] + acyl carrier protein + CO2 | cytosol | 2.3.1.41 | (CCO16_RS05915 or CCO16_RS07645) and CCO16_RS03030 | -
3OAR80: 3-oxoacyl-[acyl-carrier-protein] reductase (n-C8:0) | 3-Oxooctanoyl-[acyl-carrier protein] + H+ + NADPH <=> (R)-3-Hydroxyoctanoyl-[acyl-carrier protein] + NADP+ | cytosol | 1.1.1.100 | (CCO16_RS01505 or CCO16_RS03050 or CCO16_RS03230) or WP_002790539.1 | -
3HAD80: 3-hydroxyacyl-[acyl-carrier-protein] dehydratase (n-C8:0) | (R)-3-Hydroxyoctanoyl-[acyl-carrier protein] => H2O + trans-Oct-2-enoyl-[acyl-carrier protein] | cytosol | 4.2.1.59 | - | -
EAR80x: enoyl-[acyl-carrier-protein] reductase (NADH) (n-C8:0) | H+ + NADH + trans-Oct-2-enoyl-[acyl-carrier protein] => NAD+ + Octanoyl-ACP (n-C8:0ACP) | cytosol | 1.3.1.9 | CCO16_RS04230 | -
3OAS100: 3-oxoacyl-[acyl-carrier-protein] synthase (n-C10:0) | H+ + Malonyl-[acyl-carrier protein] + Octanoyl-ACP (n-C8:0ACP) => 3-Oxodecanoyl-[acyl-carrier protein] + acyl carrier protein + CO2 | cytosol | 2.3.1.41 | CCO16_RS03030 and (CCO16_RS07645 or CCO16_RS05915) | -
3OAR100: 3-oxoacyl-[acyl-carrier-protein] reductase (n-C10:0) | 3-Oxodecanoyl-[acyl-carrier protein] + H+ + NADPH <=> (R)-3-Hydroxydecanoyl-[acyl-carrier protein] + NADP+ | cytosol | 1.1.1.100 | (CCO16_RS01505 or CCO16_RS03230 or CCO16_RS03050) or WP_002790539.1 | -
3HAD100: 3-hydroxyacyl-[acyl-carrier-protein] dehydratase (n-C10:0) | (R)-3-Hydroxydecanoyl-[acyl-carrier protein] => H2O + trans-Dec-2-enoyl-[acyl-carrier protein] | cytosol | 4.2.1.59 | - | -
EAR100x: enoyl-[acyl-carrier-protein] reductase (NADH) (n-C10:0) | H+ + NADH + trans-Dec-2-enoyl-[acyl-carrier protein] => Decanoyl-ACP (n-C10:0ACP) + NAD+ | cytosol | 1.3.1.9 | CCO16_RS04230 | -
3OAS120: 3-oxoacyl-[acyl-carrier-protein] synthase (n-C12:0) | Decanoyl-ACP (n-C10:0ACP) + H+ + Malonyl-[acyl-carrier protein] => 3-Oxododecanoyl-[acyl-carrier protein] + acyl carrier protein + CO2 | cytosol | 2.3.1.41 | CCO16_RS03030 and (CCO16_RS05915 or CCO16_RS07645) | -
3OAR120: 3-oxoacyl-[acyl-carrier-protein] reductase (n-C12:0) | 3-Oxododecanoyl-[acyl-carrier protein] + H+ + NADPH <=> (R)-3-Hydroxydodecanoyl-[acyl-carrier protein] + NADP+ | cytosol | 1.1.1.100 | (CCO16_RS03230 or CCO16_RS03050 or CCO16_RS01505) or WP_002790539.1 | -
3HAD120: 3-hydroxyacyl-[acyl-carrier-protein] dehydratase (n-C12:0) | (R)-3-Hydroxydodecanoyl-[acyl-carrier protein] => H2O + trans-Dodec-2-enoyl-[acyl-carrier protein] | cytosol | 4.2.1.59 | - | -
EAR120x: enoyl-[acyl-carrier-protein] reductase (NADH) (n-C12:0) | H+ + NADH + trans-Dodec-2-enoyl-[acyl-carrier protein] => Dodecanoyl-ACP (n-C12:0ACP) + NAD+ | cytosol | 1.3.1.9 | CCO16_RS04230 | -
C180SN: Fatty acid biosynthesis (n-C18:0) | Acetoacetyl-ACP + 23 H+ + 7 Malonyl-[acyl-carrier protein] + 16 NADPH => 7 acyl carrier protein + 7 CO2 + 8 H2O + 16 NADP+ + Octadecanoyl-ACP (n-C18:0ACP) | cytosol | - | - | -
r1314: Fatty Acid Synthase Polyunsaturated Fatty Acid Biosynthesis | 3-Oxostearoyl-ACP + H+ + NADPH => 3-Hydroxystearoyl-ACP + NADP+ | cytosol | 2.3.1.85 | WP_002790539.1 | -